Citric acid cycle in Acinetobacter baumannii NIPH 601
Subsystem of AGORA2 Acinetobacter baumannii NIPH 601, a genome-scale metabolic model of Acinetobacter baumannii NIPH 601, version 2.01. It holds 21 reactions and 23 genes.

- FADH2 + Ubiquinone-8 ⇌ FAD + Ubiquinol-8 in the cytosol. succinate dehyrdogenase (EC 1.3.99.1), encoded by (F918_RS08420 and F918_RS08425) or F918_RS08410 or F918_RS08415.
- 3-Carboxy-1-hydroxypropyl-ThPP + lipoamide ⇌ S-Succinyldihydrolipoamide + Thiamine diphosphate in the cytosol. 3-Carboxy-1-hydroxypropyl-ThPP:lipoamide (EC 1.2.4.2), encoded by 1217637.3.733_11.peg or 1217637.3.734_12.peg or 1217637.3.735_13.peg.
- 2-Oxoglutarate + H+ + Thiamine diphosphate → 3-Carboxy-1-hydroxypropyl-ThPP + CO2 in the cytosol. 2-oxoglutarate dehydrogenase (EC 1.2.4.2), encoded by 1217637.3.733_11.peg or 1217637.3.734_12.peg or 1217637.3.735_13.peg.
- Citrate ⇌ cis-Aconitate + H2O in the cytosol. aconitase (half-reaction A, Citrate hydro-lyase) (EC 4.2.1.3), encoded by F918_RS11265 or (F918_RS19455 and F918_RS11265).
- cis-Aconitate + H2O ⇌ Isocitrate in the cytosol. aconitase (half-reaction B, Isocitrate hydro-lyase) (EC 4.2.1.3), encoded by F918_RS11265 or (F918_RS19455 and F918_RS11265).
- Isocitrate + NADP+ → 2-Oxoglutarate + CO2 + NADPH in the cytosol. Isocitrate Dehydrogenase (NADP) (EC 1.1.1.42), encoded by 1217637.3.933_10.peg or 1217637.3.933_10.peg or 1217637.3.935_7.peg.
- Isocitrate → glyoxylate + Succinate in the cytosol. Isocitrate lyase (EC 4.1.3.1), encoded by 1217637.3.2523_41.peg.
- FAD + Succinate → FADH2 + Fumarate in the cytosol. succinate dehydrogenase, no gene assigned.
- Fumarate + Ubiquinol-8 → Ubiquinone-8 + Succinate in the cytosol. fumarate reductase (EC 1.3.99.1), no gene assigned.
- Ubiquinone-8 + Succinate → Fumarate + Ubiquinol-8 in the cytosol. succinate dehydrogenase (irreversible) (EC 1.3.5.2), encoded by 1217637.3.728_29.peg or 1217637.3.729_33.peg.
- Fumarate + H2O ⇌ L-malate in the cytosol. Fumarase (EC 4.2.1.2), encoded by 1217637.3.1494_36.peg or 1217637.3.3075_34.peg.
- FAD + L-malate → FADH2 + Oxaloacetate in the cytosol. (S)-Malate:FAD oxidoreductase, irreversible, encoded by F918_RS17525.
- Acetyl-CoA + H2O + Oxaloacetate → Citrate + CoA + H+ in the cytosol. citrate synthase (EC 2.3.3.1, 2.3.3.16, 2.3.3.3), no gene assigned.
- Citrate + CoA + H+ ⇌ Acetyl-CoA + H2O + Oxaloacetate in the cytosol. Oxaloacetate synthase, reversible (EC 2.3.3.1, 2.3.3.3, 4.1.3.7), encoded by 1217637.3.727.peg.
- L-malate + NAD+ ⇌ H+ + NADH + Oxaloacetate in the cytosol. Malate Dehydrogenase (EC 1.1.1.299, 1.1.1.37), encoded by 1217637.3.491_38.peg.
- L-malate + Ubiquinone-8 → Oxaloacetate + Ubiquinol-8 in the cytosol. Malate dehydrogenase (ubiquinone 8 as acceptor) (EC 1.1.5.4), encoded by 1217637.3.2616_40.peg.
- L-malate + Menaquinone 8 → Menaquinol 8 + Oxaloacetate in the cytosol. Malate dehydrogenase (menaquinone 8 as acceptor) (EC 1.1.5.4), encoded by 1217637.3.2616_40.peg.
- L-malate + NAD+ → CO2 + NADH + Pyruvate in the cytosol. malic enzyme (NAD) (EC 1.1.1.38), encoded by F918_RS21500.
- Menaquinone 8 + Succinate → Fumarate + Menaquinol 8 in the cytosol. succinate dehydrogenase (irreversible) (menaquinone8), encoded by 1217637.3.728_29.peg or 1217637.3.729_33.peg.
- ATP + CoA + Succinate ⇌ ADP + phosphate + Succinyl-CoA in the cytosol. succinyl-CoA synthetase (ADP-forming) (EC 6.2.1.5), encoded by 1217637.3.736_21.peg or 1217637.3.737_20.peg.
- dihydrolipoamide + Succinyl-CoA → S-Succinyldihydrolipoamide + CoA in the cytosol. succinyl-CoA:enzyme N6-(dihydrolipoyl)lysine S-succinyltransferase, irreversible, encoded by 1217637.3.733_11.peg or 1217637.3.734_12.peg or 1217637.3.735_13.peg.